ARGSYN-SUCC-PWY in an organism or community that the file does not name
Subsystem of BT (cumbof/muODE), a genome-scale metabolic model of an organism or community that the file does not name. It holds 8 reactions and 7 genes.

1. hydrogen-carbonate:L-glutamine amido-ligase (ADP-forming, carbamate-phosphorylating) (rxn00414_c0), EC 6.3.5.5
   H2O + 2 ATP + L-Glutamine + H2CO3 -> 2 H+ + 2 ADP + Phosphate + L-Glutamate + Carbamoylphosphate  (cytosol)
   Genes: (CP092641_1_1762 or CP092641_1_3264) and CP092641_1_3263

2. N2-succinyl-L-ornithine:2-oxoglutarate 5-aminotransferase (rxn02944_c0), EC 2.6.1.81
   2-Oxoglutarate + N2-Succinyl-L-ornithine <-> L-Glutamate + N-Succinyl-L-glutamate 5-semialdehyde  (cytosol)
   Genes: CP092641_1_1652

3. Synthesis of N-succinyl-L-Glutamate 5-semialdehyde (pseudo) (rxn90125_c0)
   ATP + NADPH + L-Glutamate + Succinyl-CoA -> ADP + Phosphate + NADP + CoA + N-Succinyl-L-glutamate 5-semialdehyde  (cytosol)

4. carbamoyl-phosphate:N2-succinyl-L-ornithine carbamoyltransferase (rxn14372_c0), EC 2.1.3.11
   H+ + Carbamoylphosphate + N2-Succinyl-L-ornithine <-> Phosphate + N-Succinyl-L-citrulline  (cytosol)
   Genes: CP092641_1_1604

5. N-succinyl-L-Citrulline desuccinylase (putative) (rxn90126_c0)
   H2O + N-Succinyl-L-citrulline -> 2 H+ + Succinate + Citrulline  (cytosol)

6. L-Citrulline:L-aspartate ligase (AMP-forming) (rxn01434_c0), EC 6.3.4.5
   ATP + L-Aspartate + Citrulline -> 2 H+ + AMP + PPi + L-Argininosuccinate  (cytosol)
   Genes: CP092641_1_1654

7. 2-(Nomega-L-arginino)succinate arginine-lyase (fumarate-forming) (rxn00802_c0), EC 4.3.2.1
   L-Argininosuccinate <-> Fumarate + L-Arginine  (cytosol)
   Genes: CP092641_1_1620

8. rxn07456 (rxn07456_c0), EC 6.3.5.5
   2 ATP + H2CO3 + NH3 -> 2 H+ + 2 ADP + Phosphate + Carbamoylphosphate  (cytosol)
   Genes: (CP092641_1_1762 or CP092641_1_3264) and CP092641_1_3263

Genes: CP092641_1_1762, CP092641_1_3264, CP092641_1_3263, CP092641_1_1620, CP092641_1_1654, CP092641_1_1652, CP092641_1_1604